superpathway of chorismate metabolism in an organism or community that the file does not name
Subsystem of gapfilled_cpd02229_c0 (C-CoMP-STC/GEM-mit1002), a genome-scale metabolic model of an organism or community that the file does not name. It holds 3 reactions and 5 genes.
The model file names no subsystems; reactions are grouped by the subsystem or pathway that their identifiers have in BiGG, VMH, KEGG or MetaCyc, so a group may be only a fragment of its pathway.

1. 5-demethylubiquinone-8 methyltransferase (rxn08353_c0), EC 2.1.1.64
   S-Adenosyl-L-methionine + 2-Octaprenyl-3-methyl-5-hydroxy-6-methoxy-1,4-benzoquinol ⇌ S-Adenosyl-homocysteine + H+ + Ubiquinol-8  (cytosol)
   Genes: 3656 or 2109

2. 2-Octaprenyl-6-methoxy-benzoquinol methylase (rxn09039_c0), EC 2.1.1.201
   S-Adenosyl-L-methionine + 2-Octaprenyl-6-methoxy-1,4-benzoquinol ⇌ S-Adenosyl-homocysteine + H+ + 2-Octaprenyl3-methyl-6-methoxy- 1,4-benzoquinol  (cytosol)
   Genes: 3512

3. GTP 7,8-8,9-dihydrolase (rxn00299_c0), EC 3.5.4.16
   H2O + GTP → Formate + H+ + 7,8-Dihydroneopterin 3'-triphosphate  (cytosol)
   Genes: 3740 or 3636